AGORA2 Streptococcus mutans TCI 400: Propanoate metabolism
Organism: Streptococcus mutans TCI 400
9 reactions and 16 genes.

1. 2-Hydroxybutyrate:NAD+ Oxidoreductase (2HBO), EC 1.1.1.27
   2-Hydroxybutyrate + NAD+ <-> 2-Oxobutanoate + H+ + NADH  (cytosol)
   Genes: I6L88_RS03870 [WP_002262228.1] or K3Y_RS0104955
   Rhea 36374; KEGG R01000; MetaNetX MNXR94796

2. 2-Oxobutanoate formate lyase (OBTFL), EC 2.3.1.54
   2-Oxobutanoate + CoA -> Formate + Propanoyl-CoA  (cytosol)
   Genes: K3Y_RS0102140 or K3Y_RS0101725
   MetaNetX MNXR3938

3. Phosphate acetyltransferase (PTA2), EC 2.3.1.8
   phosphate + Propanoyl-CoA -> CoA + Propanoyl phosphate  (cytosol)
   Genes: pta [WP_002267685.1] or K3Y_RS0104625
   MetaNetX MNXR4501

4. Propionate kinase (PPAKr), EC 2.7.2.1
   ADP + Propanoyl phosphate <-> ATP + Propionate  (cytosol)
   Genes: WP_002263147.1 or K3Y_RS0105760 or WP_019322297.1 or K3Y_RS0108585
   MetaNetX MNXR4375

5. S 2 Methyl 3 oxopropanoyl CoA pyruvate carboxyltransferase (PYRCT)
   (S)-methylmalonyl-CoA(5-) + Pyruvate <-> Oxaloacetate + Propanoyl-CoA  (cytosol)
   Genes: WP_002271922.1 or K3Y_RS0103770
   MetaNetX MNXR84576

6. Malonyl CoA pyruvate carboxytransferase (MALCOAPYRCT)
   Malonyl-CoA + Pyruvate <-> Acetyl-CoA + Oxaloacetate  (cytosol)
   Genes: WP_002271922.1 or K3Y_RS0103770
   MetaNetX MNXR14578

7. Acetoacetyl Coenzyme A:Acetate Coa-Transferase (AACOAT), EC 6.2.1.16
   Acetoacetate + ATP + CoA -> Acetoacetyl-CoA + AMP + Diphosphate  (cytosol)
   Genes: K3Y_RS0105960 and unknown gene
   Rhea 16120; KEGG R01357; MetaNetX MNXR95136

8. ATP:branched-chain-fatty-acid 1-phosphotransferase (BFAPT)
   ATP + H+ + Isobutyrate, 2-Methylpropanoate <-> 2-Methylpropanoyl phosphate + ADP  (cytosol)
   Genes: WP_002266870.1

9. 3-Oxopropanoate:NADP+ oxidoreductase (decarboxylating, CoA-acetylating) (MMSAD5)
   CoA + 3-oxopropanoate + NADP+ <-> H+ + Malonyl-CoA + NADPH  (cytosol)
   Genes: K3Y_RS0104335 or I6L88_RS04405 [WP_002263802.1]
   MetaNetX MNXR8994